Galactose metabolism in Malonomonas rubra
Subsystem of 57040.0 (lanl/friendlyNets), a genome-scale metabolic model of Malonomonas rubra. It holds 4 reactions and 9 genes.
The model file names no subsystems; reactions are grouped by the subsystem or pathway that their identifiers have in BiGG, VMH, KEGG or MetaCyc, so a group may be only a fragment of its pathway.

1. ATP:D-tagatose-6-phosphate 1-phosphotransferase, EC 2.7.1.11, 2.7.1.144, 2.7.1.56
   D-Tagatose 6-phosphate + ATP => D-Tagatose 1,6-biphosphate + ADP + H+  (cytosol)
   Genes: SHI48976.1 or SHJ61457.1 or SHI43812.1 or SHJ84173.1

2. UDPglucose 4-epimerase, EC 5.1.3.2
   UDP-glucose <=> UDP-galactose  (cytosol)
   Genes: SHI75623.1 or SHI52548.1 or SHI76165.1 or SHJ68058.1

3. UDPglucose:alpha-D-galactose-1-phosphate uridylyltransferase, EC 2.7.7.12
   UDP-glucose + D-Galactose 1-phosphate <=> UDP-galactose + Glucose-1-phosphate  (cytosol)
   Genes: SHJ43357.1

4. UTP:alpha-D-galactose-1-phosphate uridylyltransferase, EC 2.7.7.10
   D-Galactose 1-phosphate + UTP => PPi + UDP-galactose  (cytosol)
   Genes: SHJ43357.1

Genes: SHI48976.1, SHJ61457.1, SHI43812.1, SHJ84173.1, SHI75623.1, SHI52548.1, SHI76165.1, SHJ68058.1, SHJ43357.1